AGORA2 Escherichia coli LCT EC52: Vitamin B12 metabolism
Organism: Escherichia coli LCT EC52
20 reactions and 13 genes.

- adenosyl-cobyric acid + 1-Aminopropan-2-ol + ATP → Adenosyl cobinamide + ADP + H+ + phosphate in the cytosol. adenosylcobinamide-phosphate synthase (EC 6.3.1.10), encoded by 1258567.3.3499.peg.
- Adenosyl cobinamide + ATP → Adenosyl cobinamide phosphate + ADP + H+ in the cytosol. Adenosyl cobinamide kinase (EC 2.7.1.156), encoded by D833_RS0124260 or (D833_RS0123380 or WP_000951859.1).
- Adenosyl cobinamide phosphate + GTP + H+ → Adenosine-GDP-cobinamide + Diphosphate in the cytosol. Adenosyl cobinamide phosphate guanyltransferase (EC 2.7.1.156), encoded by 1258567.3.4869_35.peg.
- Adenosine-GDP-cobinamide + N1-(alpha-D-ribosyl)-5,6-dimethylbenzimidazole → Adenosylcobalamin + GMP + H+ in the cytosol. Adenosylcobalamin 5-phosphate synthase (EC 3.1.3.73), encoded by 1258567.3.4870_37.peg.
- ATP + Cob(I)alamin + H+ ⇌ Adenosylcobalamin + triphosphate(5-) in the cytosol. cob(I)alamin adenosyltransferase (EC 2.5.1.17), no gene assigned.
- ATP + Cobinamide + H+ ⇌ Adenosyl cobinamide + triphosphate(5-) in the cytosol. Cobinamide adenyltransferase (EC 2.5.1.17), encoded by D833_RS0121460.
- Adenosyl cobinamide + GTP → Adenosyl cobinamide phosphate + GDP + H+ in the cytosol. Adenosyl cobinamide kinase (GTP) (EC 2.7.1.156), encoded by D833_RS0124260 or (D833_RS0123380 or WP_000951859.1).
- adenosyl-cobyric acid + D-1-Aminopropan-2-ol O-phosphate + ATP → Adenosyl cobinamide phosphate + ADP + H+ + phosphate in the cytosol. adenosylcobinamide-phosphate synthase (EC 6.3.1.10), encoded by 1258567.3.3499.peg.
- S-Adenosyl-L-methionine + cobalt-precorrin 4 → S-Adenosyl-L-homocysteine + cobalt-precorrin 5 + H+ in the cytosol. precorrin-4 C11-methyltransferase (EC 2.1.1.133), no gene assigned.
- S-Adenosyl-L-methionine + Precorrin 1 ⇌ S-Adenosyl-L-homocysteine + dihydrosirohydrochlorin in the cytosol. S adenosyl L methionine precorrin 1 C methyltransferase, encoded by D833_RS0107645.
- S-Adenosyl-L-methionine + Uroporphyrinogen III ⇌ S-Adenosyl-L-homocysteine + H+ + Precorrin 1 in the cytosol. S adenosyl L methionine uroporphyrinogen III C methyltransferase, encoded by D833_RS0107645.
- dihydrosirohydrochlorin + NAD+ → H+ + NADH + sirohydrochlorin in the cytosol. sirohydrochlorin dehydrogenase (NAD) (EC 1.3.1.76, 2.1.1.107), encoded by 1258567.3.1480_1_2.peg or 1258567.3.1480_1_2.peg.
- Fe2+ + sirohydrochlorin → 3 H+ + Siroheme in the cytosol. sirohydrochlorin ferrochelatase (EC 2.1.1.107, 1.3.1.76, 4.99.1.4), encoded by D833_RS0107645.
- S-Adenosyl-L-methionine + cobalt-precorrin 5 + H2O → Acetaldehyde + S-Adenosyl-L-homocysteine + cobalt-precorrin 6 + H+ in the cytosol. precorrin-5 C1-methyltransferase (EC 2.1.1.-), no gene assigned.
- 2 S-Adenosyl-L-methionine + Coproporphyrinogen III → 2 CO2 + 2 5-Deoxyadenosine + 2 L-methionine + Protoporphyrinogen IX in the cytosol. Oxygen Independent coproporphyrinogen-III oxidase (EC 1.3.99.22), encoded by D833_RS0110355.
- 3 Fumarate + Protoporphyrinogen IX → Protoporphyrin + 3 Succinate in the cytosol. protoporphyrinogen oxidase (anaerobic) (EC 1.3.3.4), encoded by D833_RS0110295.
- 2 Cob(II)yrinate a,c diamide + NADH → 2 Cob(I)yrinate a,c diamide + H+ + NAD+ in the cytosol. cob(II)yrinic acid a,c-diamide reductase (EC 1.16.8.1), no gene assigned.
- ATP + Cob(I)yrinate a,c diamide + H+ → Adenosyl cobyrinate diamide + triphosphate(5-) in the cytosol. cob(I)yrinic acid a,c-diamide adenosyltransferase (EC 2.5.1.17), encoded by 1258567.3.4311_31.peg.
- ATP + L-threonine → ADP + H+ + L-Threonine O-3-phosphate in the cytosol. L threonine kinase (EC 2.7.1.177), no gene assigned.
- N1-(5-Phospho-alpha-D-ribosyl)-5,6-dimethylbenzimidazole + H2O → phosphate + N1-(alpha-D-ribosyl)-5,6-dimethylbenzimidazole in the cytosol. alpha-ribazole 5-phosphate phosphatase (EC 3.1.3.-), encoded by D833_RS0114840.

Genes: 1258567.3.4869_35.peg, 1258567.3.3499.peg, D833_RS0124260, D833_RS0123380, WP_000951859.1, 1258567.3.4870_37.peg, D833_RS0121460, D833_RS0110355, 1258567.3.4311_31.peg, D833_RS0107645, D833_RS0110295, D833_RS0114840, 1258567.3.1480_1_2.peg